One subsystem of KBase model GCF_001020985.1, a genome-scale metabolic model of Corynebacterium mustelae: 4 reactions and 6 genes.
The model file names no subsystems; reactions are grouped by the subsystem or pathway that their identifiers have in BiGG, VMH, KEGG or MetaCyc, so a group may be only a fragment of its pathway.

reaction | equation | compartment | EC | gene rule | PMID
ATP:D-tagatose-6-phosphate 1-phosphotransferase | ATP + D-Tagatose 6-phosphate ⇌ ADP + H+ + D-Tagatose 1,6-biphosphate | cytosol | 2.7.1.11, 2.7.1.144, 2.7.1.56 | CMUST_RS08875 or CMUST_RS06775 | -
UDPglucose 4-epimerase | UDP-glucose ⇌ UDP-galactose | cytosol | 5.1.3.2 | CMUST_RS08810 and CMUST_RS01280 | -
UDP-D-galactopyranose furanomutase | UDP-galactose ⇌ UDP-D-galacto-1,4-furanose | cytosol | 5.4.99.9 | CMUST_RS14075 | -
ATP:D-galactose 1-phosphotransferase | ATP + Galactose ⇌ ADP + H+ + D-Galactose 1-phosphate | cytosol | 2.7.1.6 | CMUST_RS11055 | -

Genes: CMUST_RS08875, CMUST_RS06775, CMUST_RS08810, CMUST_RS01280, CMUST_RS14075, CMUST_RS11055

Subsystem: Galactose metabolism